Thiamine metabolism in Bacteroidales bacterium Phil12
Subsystem of 1958820.0 (lanl/friendlyNets), a genome-scale metabolic model of Bacteroidales bacterium Phil12. It holds 5 reactions and 5 genes.
The model file names no subsystems; reactions are grouped by the subsystem or pathway that their identifiers have in BiGG, VMH, KEGG or MetaCyc, so a group may be only a fragment of its pathway.

- 4-Methyl-5--2-phosphoethyl-thiazole + 4-Amino-2-methyl-5-diphosphomethylpyrimidine -> Thiamine phosphate + PPi in the cytosol. 2-methyl-4-amino-5-hydroxymethylpyrimidine-diphosphate:4-methyl-5-(2-phosphoethyl)-thiazole 2-methyl-4-aminopyridine-5-methenyltransferase (EC 2.5.1.3), encoded by MDA3823989.1 or MDA3823991.1.
- ATP + H+ + Thiamine phosphate -> ADP + TPP in the cytosol. ATP:thiamin-phosphate phosphotransferase (EC 2.7.4.16), encoded by MDA3822729.1 or MDA3822621.1.
- S-Adenosyl-L-methionine + AIR <-> CO + 5'-Deoxyadenosine + Formate + L-Methionine + H+ + 4-Amino-5-phosphomethyl-2-methylpyrimidine in the cytosol. thiC (gene name) (EC 4.1.99.17), encoded by MDA3823992.1.
- 2-(2-Carboxy-4-methylthiazol-5-yl)ethyl phosphate + 2 H+ + 4-Amino-2-methyl-5-diphosphomethylpyrimidine -> CO2 + PPi + Thiamine phosphate in the cytosol. thiamine-phosphate diphosphorylase (EC 2.5.1.3), encoded by MDA3823989.1 or MDA3823991.1.
- Pyruvate + H+ + Glyceraldehyde3-phosphate -> CO2 + 1-deoxy-D-xylulose5-phosphate in the cytosol. 1-Deoxy-D-xylulose-5-phosphate pyruvate-lyase (carboxylating) (EC 2.2.1.7), no gene assigned.